Fatty acid oxidation in Homo sapiens (part 3 of 3)
Subsystem of blankName (saracardoso/Metabolic_Models), a genome-scale metabolic model of Homo sapiens. It holds 455 reactions and 65 genes.

303. RE3174R
   10,13,16,19-docosatetraenoyl-CoA + H+ + malonyl-CoA -> CO2 + CoA + 3-oxo-tetracosa-12,15,18,21-all-cis-tetraenoyl-CoA  (endoplasmic reticulum)
   Genes: ELOVL5 or ELOVL1 or ELOVL6 or ELOVL2
   Evidence: PMID 10970790

304. RE3175R
   H+ + NADPH + 3-oxo-tetracosa-12,15,18,21-all-cis-tetraenoyl-CoA <-> NADP+ + 3(S)-hydroxy-tetracosa-12,15,18,21-all-cis-tetraenoyl-CoA  (endoplasmic reticulum)
   Genes: ELOVL1
   Evidence: PMID 10970790

305. RE3176R
   3(S)-hydroxy-tetracosa-12,15,18,21-all-cis-tetraenoyl-CoA <-> H2O + trans,cis,cis,cis,cis-2,12,15,18,21-tetracosapentaenoyl-CoA  (endoplasmic reticulum)
   Genes: ELOVL1
   Evidence: PMID 10970790
   MetaNetX MNXR103827

306. RE3173R
   H+ + NADPH + trans,cis,cis,cis,cis-2,12,15,18,21-tetracosapentaenoyl-CoA <-> 12,15,18,21-tetracosatetraenoyl-CoA + NADP+  (endoplasmic reticulum)
   Genes: ELOVL1
   Evidence: PMID 10970790
   MetaNetX MNXR103824

307. RE3120R, EC 1.2.1.48
   (5Z,8Z,11Z,14Z,17Z)-eicosapentaenoyl-CoA + H+ + malonyl-CoA -> CO2 + CoA + 3-oxo-docosa-7,10,13,16,19-all-cis-pentaenoyl-CoA  (endoplasmic reticulum)
   Genes: ELOVL5 or ELOVL1 or ELOVL6 or ELOVL2
   Evidence: PMID 10970790

308. RE3121R, EC 6.2.1.24
   H+ + NADPH + 3-oxo-docosa-7,10,13,16,19-all-cis-pentaenoyl-CoA <-> NADP+ + 3(S)-hydroxy-docosa-7,10,13,16,19-all-cis-pentaenoyl-CoA  (endoplasmic reticulum)
   Genes: ELOVL1
   Evidence: PMID 10970790

309. RE3122R, EC 1.2.1.48
   3(S)-hydroxy-docosa-7,10,13,16,19-all-cis-pentaenoyl-CoA <-> H2O + 2-trans-7,10,13,16,19-all-cis-docosahexaenoyl-CoA  (endoplasmic reticulum)
   Genes: ELOVL1
   Evidence: PMID 10970790

310. RE3119R, EC 1.14.11.18
   H+ + NADPH + 2-trans-7,10,13,16,19-all-cis-docosahexaenoyl-CoA <-> (7Z,10Z,13Z,16Z,19Z)-docosapentaenoyl-CoA + NADP+  (endoplasmic reticulum)
   Genes: ELOVL1
   Evidence: PMID 10970790

311. RE3147C
   (4Z,7Z,10Z,13Z,16Z,19Z)-docosahexaenoyl-CoA + 3 H+ + NADPH -> (7Z,10Z,13Z,16Z)-docosatetraenoyl-CoA + NADP+  (cytosol)
   Evidence: PMID 10970790 Closed in the default model.

312. RE3148C
   (7Z,10Z,13Z,16Z)-docosatetraenoyl-CoA + malonyl-CoA -> 3-oxo-tetracosa-9,12,15,18,21-all-cis-pentaenoyl-CoA + CO2 + CoA + H+  (cytosol)
   Genes: ELOVL5 or ELOVL4 or ELOVL6 or ELOVL2
   Evidence: PMID 10970790

313. RE3147R
   (4Z,7Z,10Z,13Z,16Z,19Z)-docosahexaenoyl-CoA + 3 H+ + NADPH <-> (7Z,10Z,13Z,16Z)-docosatetraenoyl-CoA + NADP+  (endoplasmic reticulum)
   Genes: ELOVL1
   Evidence: PMID 10970790

314. RE3161R
   H+ + linoleoyl-CoA + malonyl-CoA -> CO2 + CoA + 3-oxoeicosa-cis,cis-11,14-dienoyl-CoA  (endoplasmic reticulum)
   Genes: ELOVL5 or ELOVL1 or ELOVL6 or ELOVL2
   Evidence: PMID 10970790

315. RE3162R
   H+ + NADPH + 3-oxoeicosa-cis,cis-11,14-dienoyl-CoA <-> NADP+ + (3S)-hydroxy-eicosa-cis,cis-11,14-dienoyl-CoA  (endoplasmic reticulum)
   Genes: ELOVL1
   Evidence: PMID 10970790

316. RE3163R
   (3S)-hydroxy-eicosa-cis,cis-11,14-dienoyl-CoA <-> H2O + trans,cis,cis-2,11,14-eicosatrienoyl-CoA  (endoplasmic reticulum)
   Genes: ELOVL1
   Evidence: PMID 10970790

317. RE3164R
   H+ + NADPH + trans,cis,cis-2,11,14-eicosatrienoyl-CoA <-> (11Z,14Z)-eicosadienoyl-CoA + NADP+  (endoplasmic reticulum)
   Genes: ELOVL1
   Evidence: PMID 10970790

318. RE3165R
   dihomo-gamma-linolenoyl-CoA + H+ + malonyl-CoA -> CO2 + CoA + 3-oxo-docosa-cis,cis,cis-10,13,16-trienoyl-CoA  (endoplasmic reticulum)
   Genes: ELOVL5 or ELOVL1 or ELOVL6 or ELOVL2
   Evidence: PMID 10970790

319. RE3166R, EC 6.2.1.3
   H+ + NADPH + 3-oxo-docosa-cis,cis,cis-10,13,16-trienoyl-CoA <-> NADP+ + 3(S)-hydroxy-10,13,16-all-cis-docosatrienoyl-CoA  (endoplasmic reticulum)
   Genes: ELOVL1
   Evidence: PMID 10970790

320. RE3167R, EC 1.3.1.70
   3(S)-hydroxy-10,13,16-all-cis-docosatrienoyl-CoA <-> H2O + trans,cis,cis,cis-2,10,13,16-docosatetraenoyl-CoA  (endoplasmic reticulum)
   Genes: ELOVL1
   Evidence: PMID 10970790

321. RE3168R, EC 2.3.1.16
   H+ + NADPH + trans,cis,cis,cis-2,10,13,16-docosatetraenoyl-CoA <-> 10,13,16-docosatrienoyl-CoA + NADP+  (endoplasmic reticulum)
   Genes: ELOVL1
   Evidence: PMID 10970790

322. Transport of 2-Methylcrotonoyl Coenzyme A into Cytosol
   tiglyl-CoA [mitochondria] <-> tiglyl-CoA [cytosol]
   Genes: DBI
   Evidence: PMID 20511713, 11859412, 16908521, 8001684
   MetaNetX MNXR94807

323. Transport of (R)-3-Hydroxybutanoyl Coenzyme A into Cytosol
   (R)-3-hydroxybutanoyl-CoA [mitochondria] <-> (R)-3-hydroxybutanoyl-CoA [cytosol]
   Genes: DBI
   Evidence: PMID 20511713, 11859412, 16908521, 8001684
   MetaNetX MNXR94892

324. Transport of Decenoyl Carnitine into Extra Cellular Space
   Decenoyl Carnitine [cytosol] -> Decenoyl Carnitine [extracellular]
   Evidence: PMID 19720082 Closed in the default model.

325. Transport of Butyryl Carnitine into the Extra Cellular Space, EC 1.1.1.62
   O-butanoylcarnitine [cytosol] -> O-butanoylcarnitine [extracellular]
   Evidence: PMID 19720082
   MetaNetX MNXR96415 Closed in the default model.

326. Transport of Octenoyl Carnitine into the Extra Cellular Space
   Octenoyl Carnitine [cytosol] -> Octenoyl Carnitine [extracellular]
   Evidence: PMID 12828998 Closed in the default model.

327. Transport of Octanoyl Carnitine into the Extra Cellular Space
   L-octanoylcarnitine [cytosol] -> L-octanoylcarnitine [extracellular]
   Evidence: PMID 19720082
   MetaNetX MNXR96429 Closed in the default model.

328. Transport of Decanoate (N-C10:0) into the E.R. by Diffusion
   decanoic acid [cytosol] <-> decanoic acid [endoplasmic reticulum]
   Evidence: PMID 20086080, 16829065, 19801636, 10446294
   MetaNetX MNXR97181

329. Fatty Acid Omega Oxidation (Mc10->W-Ohmc10), Endoplasmatic Reticulum
   H+ + NADPH + O2 + decanoic acid -> H2O + NADP+ + W-Hydroxydecanoicacid  (endoplasmic reticulum)
   Genes: CYP4F2 and CYP4F3
   MetaNetX MNXR99380

330. Transport of W-Hydroxydecanoic Acid by Diffusion
   W-Hydroxydecanoicacid [endoplasmic reticulum] <-> W-Hydroxydecanoicacid [cytosol]
   Evidence: PMID 10331655, 11478366
   MetaNetX MNXR102185

331. Fatty Acid Omega Oxidation (W-Ohmc10->Dc10)
   H2O + 2 NAD+ + W-Hydroxydecanoicacid -> 3 H+ + 2 NADH + Sebacicacid  (cytosol)
   Genes: ALDH3A2 and ADH5
   MetaNetX MNXR99381

332. Activation of Sebacic Acidd
   ATP + CoA + Sebacicacid -> AMP + PPi + Sebacoyl Coenzyme A  (cytosol)
   Evidence: PMID 16103133
   MetaNetX MNXR104305

333. Transport of Sebacic Acid into Cytosol (Diffusion)
   Sebacicacid [peroxisome] <-> Sebacicacid [cytosol]
   Evidence: PMID 20086080, 16829065, 19801636, 10446294
   MetaNetX MNXR104306

334. Transport of Dodecenoyl Carnitine into Extra Cellular Space
   Dodecenoyl Carnitine [cytosol] -> Dodecenoyl Carnitine [extracellular]
   Evidence: PMID 20026021 Closed in the default model.

335. Transport of Decadienoyl Carnitine into the Extra Cellular Space
   Decadienoyl Carnitine [cytosol] -> Decadienoyl Carnitine [extracellular]
   Evidence: PMID 21215187 Closed in the default model.

336. Absorption Or Uptake of 13-Docosenoic Acid into Cells
   ATP [cytosol] + cis-erucic acid [extracellular] + CoA [cytosol] -> AMP [cytosol] + PPi [cytosol] + 13-Docosenoyl Coenzyme A [cytosol]
   Genes: SLC27A5 or SLC27A6 or SLC27A1 or SLC27A2 or SLC27A3 or SLC27A4
   Evidence: PMID 16868315, 17901542, 16357361, 17495600

337. Transport of Docosanoic Acid by Diffusion
   behenic acid [cytosol] <-> behenic acid [endoplasmic reticulum]
   Evidence: PMID 10331655, 11478365

338. Fatty Acid Omega Oxidation by Hydroxylases (C22->C22Dc), Endoplasmatic Reticulum
   behenic acid + 2 H+ + 3 NADPH + 3 O2 -> 4 H2O + 3 NADP+ + Docosanedioicacid  (endoplasmic reticulum)
   Genes: CYP4F2 and CYP4F3
   Evidence: PMID 15716582, 19783438 Closed in the default model.

339. Transport of Docosanedioic Acid by Diffusion
   Docosanedioicacid [endoplasmic reticulum] -> Docosanedioicacid [cytosol]
   Evidence: PMID 10331655, 11478366 Closed in the default model.

340. Excretion of Docosanedioic Acid
   Docosanedioicacid [cytosol] <-> Docosanedioicacid [extracellular]
   Evidence: PMID 15716582

341. Fatty Acid Omega Oxidation (C22->W-Ohc22), Endoplasmatic Reticulum
   behenic acid + NADPH + O2 -> H2O + NADP+ + W-Hydroxydocosanoicacid  (endoplasmic reticulum)
   Genes: CYP4F2 and CYP4F3
   Evidence: PMID 15716582, 19783438

342. Transport of W-Hydroxydocosanoic Acid by Diffusion
   W-Hydroxydocosanoicacid [endoplasmic reticulum] <-> W-Hydroxydocosanoicacid [cytosol]
   Evidence: PMID 10331655, 11478366

343. Fatty Acid Omega Oxidation (W-Ohc22->C22Dc)
   H2O + 2 NAD+ + W-Hydroxydocosanoicacid -> 2 H+ + 2 NADH + Docosanedioicacid  (cytosol)
   Genes: ALDH3A2 and ADH5
   Evidence: PMID 15716582

344. Fatty Acid Beta Oxidation (C10:1->C8:0), Peroxisomal
   (2E)-decenoyl-CoA + CoA + H2O + NAD+ -> acetyl-CoA + H+ + NADH + octanoyl-CoA  (peroxisome)
   Genes: ACAA1 and EHHADH and HSD17B4
   Evidence: PMID 20558530

345. Fatty Acid Beta Xoidation (C12:1->C10), Peroxisomal
   (2E)-dodecenoyl-CoA + CoA + H2O + NAD+ -> acetyl-CoA + decanoyl-CoA + H+ + NADH  (peroxisome)
   Genes: ACAA1 and EHHADH and HSD17B4
   Evidence: PMID 10709653, 11296696, 11330072, 16766224

346. Fatty Acid Alpha Oxidation (2-Hydroxyphytanoyl Coenzyme A) (NADP), Peroxisomal
   2-hydroxyphytanoyl-CoA + H2O + NADP+ -> formyl-CoA + 2 H+ + NADPH + pristanic acid  (peroxisome)
   Genes: ALDH3A2 and HACL1
   Evidence: PMID 11356164, 8144536
   MetaNetX MNXR99292

347. Fatty Acid Alpha Oxidation (2-Hydroxyphytanoyl Coenzyme A) (NAD), Peroxisomal
   2-hydroxyphytanoyl-CoA + H2O + NAD+ -> formyl-CoA + 2 H+ + NADH + pristanic acid  (peroxisome)
   Genes: ALDH3A2 and HACL1
   Evidence: PMID 11591435
   MetaNetX MNXR99293

348. Fatty Acid Omega Oxidation (C16->W-Ohc16), Endoplasmatic Reticulum
   H+ + NADPH + O2 + palmitate -> H2O + NADP+ + 16-hydroxyhexadecanoic acid  (endoplasmic reticulum)
   Genes: CYP4F2 and CYP4F3
   Evidence: PMID 4703570, 9827430, 15060085 Closed in the default model.

349. Transport of W-Hydroxypalmitic Acid by Diffusion
   16-hydroxyhexadecanoic acid [endoplasmic reticulum] -> 16-hydroxyhexadecanoic acid [cytosol]
   Evidence: PMID 10331655, 11478366 Closed in the default model.

350. Fatty Acid Omega Oxidation (W-Ohc16->C16Dc)
   16-hydroxyhexadecanoic acid + H2O + 2 NAD+ -> 3 H+ + 2 NADH + Hexadecanediocacid  (cytosol)
   Genes: ALDH3A2 and ADH5
   Evidence: PMID 15060085, 4062873

351. Transport of Hexadecanedioc Acid by Diffusion
   Hexadecanediocacid [cytosol] <-> Hexadecanediocacid [endoplasmic reticulum]
   Evidence: PMID 10331655, 11478366

352. Fatty Acid Activation (C16Dc), Endoplasmatic Reticulum
   ATP + CoA + Hexadecanediocacid -> AMP + PPi + Hexadecanedioyl Coenzyme A  (endoplasmic reticulum)
   Genes: ACSL5
   Evidence: PMID 15060085, 4062873

353. Transport of Hexadecanedioyl Coa
   Hexadecanedioyl Coenzyme A [endoplasmic reticulum] <-> Hexadecanedioyl Coenzyme A [cytosol]
   Genes: DBI
   Evidence: PMID 20511713, 11859412, 16908521, 8001684

354. Transport of Hexadecanedioyl Coa
   Hexadecanedioyl Coenzyme A [endoplasmic reticulum] -> Hexadecanedioyl Coenzyme A [peroxisome]
   Genes: DBI
   Evidence: PMID 20511713, 11859412, 16908521, 8001684

355. Fatty Acid Beta Oxidation (C16Dc->C14Dc), Peroxisomal
   CoA + H2O + NAD+ + O2 + Hexadecanedioyl Coenzyme A -> acetyl-CoA + H+ + H2O2 + NADH + Tetradecanedioyl Coenzyme A  (peroxisome)
   Genes: ACAA1 and EHHADH and HSD17B4 and ACOX1
   Evidence: PMID 15060085, 9827430

356. Fatty Acid Beta Oxidation (C14Dc->C12Dc), Peroxisomal
   CoA + H2O + NAD+ + O2 + Tetradecanedioyl Coenzyme A -> acetyl-CoA + H+ + H2O2 + NADH + Dodecanedioyl Coenzyme A  (peroxisome)
   Genes: ACAA1 and EHHADH and HSD17B4 and ACOX1
   Evidence: PMID 15060085, 9827430, 12651823

357. Thioesterification of Dodecanedioyl Coenzyme A for Release into Cytosol
   H2O + Dodecanedioyl Coenzyme A -> CoA + H+ + Dodecanedioic Acid  (peroxisome)
   Genes: ACOT8
   Evidence: PMID 15007068, 18538142, 16141203

358. Transport of Dodecanedioic Acid by Diffusion
   Dodecanedioic Acid [peroxisome] <-> Dodecanedioic Acid [cytosol]
   Evidence: PMID 20086080, 16829065, 19801636, 10446294

359. Activation of Dodecanedioic Acid
   ATP + CoA + Dodecanedioic Acid -> AMP + PPi + Dodecanedioyl Coenzyme A  (cytosol)
   Evidence: PMID 16103133

360. Fatty Acid Beta Oxidation (C12Dc->C10Dc), Peroxisomal
   CoA + H2O + NAD+ + O2 + Dodecanedioyl Coenzyme A -> acetyl-CoA + H+ + H2O2 + NADH + Sebacoyl Coenzyme A  (peroxisome)
   Genes: ACAA1 and EHHADH and HSD17B4 and ACOX1
   Evidence: PMID 15060085, 9827430, 20543534

361. Fatty Acid Beta Oxidation (C10Dc->C8Dc)
   CoA + H2O + NAD+ + O2 + Sebacoyl Coenzyme A -> acetyl-CoA + H+ + H2O2 + NADH + Suberyl Coenzyme A  (peroxisome)
   Genes: ACAA1 and EHHADH and HSD17B4 and ACOX1
   Evidence: PMID 15060085, 9827430

362. Fatty Acid Beta Oxidation (C8Dc->C6Dc), Peroxisomal
   CoA + H2O + NAD+ + O2 + Suberyl Coenzyme A -> acetyl-CoA + H+ + H2O2 + NADH + Adipoyl Coenzyme A  (peroxisome)
   Genes: ACAA1 and EHHADH and HSD17B4 and ACOX1
   Evidence: PMID 15060085, 9827430

363. Production of Adipoyl Carnitine
   L-carnitine + Adipoyl Coenzyme A <-> CoA + Adipoyl Carnitine  (peroxisome)
   Genes: CROT
   Evidence: PMID 15060085, 18264800, 20560540
   MetaNetX MNXR95475

364. Thioesterification of Adipoyl Coenzyme A for Release into Cytosol
   H2O + Adipoyl Coenzyme A -> CoA + H+ + Adipic Acid  (peroxisome)
   Genes: ACOT8
   Evidence: PMID 15007068, 18538142, 16141203
   MetaNetX MNXR95476

365. Transport into Cytosol (Diffusion)
   Adipic Acid [peroxisome] <-> Adipic Acid [cytosol]
   Evidence: PMID 20086080, 16829065, 19801636, 10446294
   MetaNetX MNXR95474

366. Activation of Adipic Acid for Formation of Adipoyl Carnitine
   ATP + CoA + Adipic Acid -> AMP + PPi + Adipoyl Coenzyme A  (cytosol)
   Evidence: PMID 16103133
   MetaNetX MNXR95473

367. Fatty Acid Beta Oxidation (C6Dc->C4Dc), Peroxisomal
   CoA + H2O + NAD+ + O2 + Adipoyl Coenzyme A -> acetyl-CoA + H+ + H2O2 + NADH + succinyl-CoA  (peroxisome)
   Genes: ACAA1 and EHHADH and HSD17B4 and ACOX1
   Evidence: PMID 15060085, 9827430

368. Production of Succinyl Carnitine
   L-carnitine + succinyl-CoA <-> CoA + Succinyl Carnitine  (peroxisome)
   Genes: CROT
   Evidence: PMID 15060085, 18264800, 20560540
   MetaNetX MNXR104616

369. Thioesterification of Succinyl Coenzyme A for Release into Cytosol
   H2O + succinyl-CoA -> CoA + H+ + succinate  (peroxisome)
   Genes: ACOT8 or ACOT4
   Evidence: PMID 15007068, 18538142, 16141203
   Rhea 11517, 11516; MetaNetX MNXR104617

370. Formation of 3-Hydroxy-Adipoyl Coa, EC 1.3.3.6, 4.2.1.17
   H2O + O2 + Adipoyl Coenzyme A -> H2O2 + 3-Hydroxy-Adipoyl Coenzyme A  (peroxisome)
   Genes: (EHHADH and ACOX1) or (ECH1 and ACOX1)
   Evidence: PMID 2739576

371. Formation of 3-Hydroxy-Adipate
   H2O + 3-Hydroxy-Adipoyl Coenzyme A -> CoA + H+ + 3-Hydroxy-Adipate  (peroxisome)
   Evidence: PMID 2739576

372. Thioesterification of Suberyl Coenzyme A for Release into Cytosol
   H2O + Suberyl Coenzyme A -> CoA + H+ + Suberic Acid  (peroxisome)
   Genes: ACOT8
   Evidence: PMID 15007068, 18538142, 16141203
   MetaNetX MNXR104277

373. Transport of Suberic Acid into Cytosol (Diffusion)
   Suberic Acid [peroxisome] <-> Suberic Acid [cytosol]
   Evidence: PMID 20086080, 16829065, 19801636, 10446294
   MetaNetX MNXR104609

374. Activation of Suberic Acid for Formation of Suberyl Carnitine
   ATP + CoA + Suberic Acid -> AMP + PPi + Suberyl Coenzyme A  (cytosol)
   Evidence: PMID 16103133
   MetaNetX MNXR104610

375. Production of Suberyl Carnitine
   L-carnitine + Suberyl Coenzyme A <-> CoA + Suberyl Carnitine  (peroxisome)
   Genes: CROT
   Evidence: PMID 15060085, 18264800, 20560540
   MetaNetX MNXR96430

376. Formation of 3-Hydoxy-Suberyl Coa, EC 1.3.3.6, 4.2.1.17
   H2O + O2 + Suberyl Coenzyme A -> H2O2 + 3-Hydoxy-Suberyl Coenzyme A  (peroxisome)
   Genes: (EHHADH and ACOX1) or (ECH1 and ACOX1)

377. Formation of 3-Hydoxy-Suberic Acid
   H2O + 3-Hydoxy-Suberyl Coenzyme A -> CoA + H+ + 3-Hydoxy-Suberic Acid  (peroxisome)

378. Production of Sebacoyl Carnitine
   L-carnitine + Sebacoyl Coenzyme A <-> CoA + Sebacoyl Carnitine  (peroxisome)
   Genes: CROT
   Evidence: PMID 15060085, 18264800, 20560540
   MetaNetX MNXR96375

379. Thioesterification of Sebacoylcoa for Release into Cytosol
   H2O + Sebacoyl Coenzyme A -> CoA + H+ + Sebacicacid  (peroxisome)
   Genes: ACOT8
   Evidence: PMID 15007068, 18538142, 16141203
   MetaNetX MNXR104307

380. Formation of 3-Hydroxy-Sebacoyl Coa, EC 1.3.3.6, 4.2.1.17
   H2O + O2 + Sebacoyl Coenzyme A -> H2O2 + 3-Hydroxy-Sebacoyl Coenzyme A  (peroxisome)
   Genes: (EHHADH and ACOX1) or (ECH1 and ACOX1)
   Evidence: PMID 8295400, 14708889, 1444166

381. Formation of 3-Hydroxy-Sebacic Acid
   H2O + 3-Hydroxy-Sebacoyl Coenzyme A -> CoA + H+ + 3-Hydroxy-Sebacic Acid  (peroxisome)
   Evidence: PMID 8295400, 14708889, 1444166

382. Production of Dodecanedioyl Carnitine
   L-carnitine + Dodecanedioyl Coenzyme A <-> CoA + Dodecanedioyl Carnitine  (peroxisome)
   Genes: CROT
   Evidence: PMID 15060085, 18264800, 20560540

383. Fatty Acid Beta Oxidation (C17->C15), Mitochondrial
   CoA + FAD + H2O + heptadecanoyl-CoA + NAD+ -> acetyl-CoA + FADH2 + H+ + NADH + pentadecanoyl-CoA  (mitochondria)
   Genes: ACADVL and HADHA and HADHB
   Evidence: PMID 18391478
   MetaNetX MNXR99311

384. Beta Oxidation of Long Chain Fatty Acid (Odd Chain), EC 1.3.99.3
   6 CoA + 6 FAD + 6 H2O + 6 NAD+ + pentadecanoyl-CoA -> 6 acetyl-CoA + 6 FADH2 + 6 H+ + 6 NADH + propanoyl-CoA  (mitochondria)
   Genes: ACADM or ACADS
   Evidence: PMID 2565344
   MetaNetX MNXR99291

385. Fatty Acid Beta Oxidation (C15->C13), Mitochondrial
   CoA + FAD + H2O + NAD+ + pentadecanoyl-CoA -> acetyl-CoA + FADH2 + H+ + NADH + Tridecanoyl Coenzyme A  (mitochondria)
   Genes: ACADVL and HADHA and HADHB
   Evidence: PMID 18391478

386. Fatty Acid Beta Oxidation (C13->C11), Mitochondrial
   CoA + FAD + H2O + NAD+ + Tridecanoyl Coenzyme A -> acetyl-CoA + FADH2 + H+ + NADH + Undecanoyl Coenzyme A  (mitochondria)
   Genes: ACADVL and HADHA and HADHB
   Evidence: PMID 18391478

387. Fatty Acid Beta Oxidation (C11->C9), Mitochondrial
   CoA + FAD + H2O + NAD+ + Undecanoyl Coenzyme A -> acetyl-CoA + FADH2 + H+ + NADH + Nonanoyl Coenzyme A  (mitochondria)
   Genes: ACADM and ECHS1 and HADH and ACAA2
   Evidence: PMID 18391478

388. Fatty Acid Beta Oxidation (C9->C7), Mitochondrial
   CoA + FAD + H2O + NAD+ + Nonanoyl Coenzyme A -> acetyl-CoA + FADH2 + H+ + NADH + Heptanoyl Coenzyme A  (mitochondria)
   Genes: ACADM and ECHS1 and HADH and ACAA2
   Evidence: PMID 18391478

389. Fatty Acid Beta Oxidation (C7->C5), Mitochondrial
   CoA + FAD + H2O + NAD+ + Heptanoyl Coenzyme A -> acetyl-CoA + FADH2 + H+ + NADH + Pentanoyl Coenzyme A  (mitochondria)
   Genes: ACADM and ECHS1 and HADH and ACAA2
   Evidence: PMID 18391478

390. Fatty Acid Beta Oxidation (C5->C3), Mitochondrial
   CoA + FAD + H2O + NAD+ + Pentanoyl Coenzyme A -> acetyl-CoA + FADH2 + H+ + NADH + propanoyl-CoA  (mitochondria)
   Genes: ACADS and ECHS1 and HADH and ACAA2
   Evidence: PMID 10200137

391. Fatty Acid Beta Oxidation (C18:2->C16:2), Mitochondrial
   CoA + FAD + H2O + linoleoyl-CoA + NAD+ -> acetyl-CoA + FADH2 + H+ + NADH + 7,10-Hexadecadienoyl Coenzyme A  (mitochondria)
   Genes: ACADVL and HADHA and HADHB

392. Fatty Acid Beta Oxidation (C16:2->C14:2), Mitochondrial
   CoA + FAD + H2O + NAD+ + 7,10-Hexadecadienoyl Coenzyme A -> acetyl-CoA + FADH2 + H+ + NADH + 5,8-Tetradecadienoyl Coenzyme A  (mitochondria)
   Genes: ACADVL and HADHA and HADHB
   Evidence: PMID 20195903, 20490924, 17143551

393. Fatty Acid Beta Oxidation (C18:2->C18:2Oh), Mitochondrial
   FAD + H2O + linoleoyl-CoA -> FADH2 + 3-Hydroxyoctadecadienoyl Coenzyme A  (mitochondria)
   Genes: ACADVL and HADHA
   Evidence: PMID 9510849

394. Transport of 3-Hydroxyoctadecadienoyl Coenzyme A from Mitochondria into Cytosol
   3-Hydroxyoctadecadienoyl Coenzyme A [mitochondria] <-> 3-Hydroxyoctadecadienoyl Coenzyme A [cytosol]
   Genes: DBI
   Evidence: PMID 20511713, 11859412, 16908521, 8001684

395. Fatty Acid Beta Oxidation (C22:5->C22:6), Mitochondrial
   (4Z,7Z,10Z,13Z,16Z)-docosapentaenoyl-CoA + FAD -> FADH2 + 2,4,7,10,13,16-Docosahexenoyl Coenzyme A  (mitochondria)
   Genes: ACADVL
   Evidence: PMID 17374501

396. Fatty Acid Beta Oxidation (C22:6->C22:5), Mitochondrial
   H+ + NADPH + 2,4,7,10,13,16-Docosahexenoyl Coenzyme A -> NADP+ + 3,7,10,13,16-Docosapentenoyl Coenzyme A  (mitochondria)
   Genes: DECR1
   Evidence: PMID 7818482

397. Isomerization (C22:5), Mitochondrial
   3,7,10,13,16-Docosapentenoyl Coenzyme A -> 2,7,10,13,16-Docosapentenoyl Coenzyme A  (mitochondria)
   Genes: ECI1
   Evidence: PMID 15351645

398. Fatty Acid Beta Oxidation (C22:5->C20:4), Mitochondrial
   CoA + H2O + NAD+ + 2,7,10,13,16-Docosapentenoyl Coenzyme A -> acetyl-CoA + H+ + NADH + 5,8,11,14-Eicosatetraenoyl Coenzyme A  (mitochondria)
   Genes: HADHA and HADHB
   Evidence: PMID 20195903, 20490924, 17143551

399. Fatty Acid Beta Oxidation (C20:4->C18:4), Mitochondrial
   CoA + FAD + H2O + NAD+ + 5,8,11,14-Eicosatetraenoyl Coenzyme A -> acetyl-CoA + FADH2 + H+ + NADH + 3,6,9,12-Octadecatetraenoyl Coenzyme A  (mitochondria)
   Genes: ACADVL and HADHA and HADHB
   Evidence: PMID 20195903, 20490924, 17143551

400. Isomerization of (C18:4), Mitochondrial
   3,6,9,12-Octadecatetraenoyl Coenzyme A -> 2,6,9,12-Octadecatetraenoyl Coenzyme A  (mitochondria)
   Genes: ECI1
   Evidence: PMID 15351645

401. Fatty Acid Beta Oxidation (C18:4->C16:3), Mitochondrial
   CoA + H2O + NAD+ + 2,6,9,12-Octadecatetraenoyl Coenzyme A -> acetyl-CoA + H+ + NADH + 4,7,10-Hexadecatrienoyl Coenzyme A  (mitochondria)
   Genes: HADHA and HADHB
   Evidence: PMID 20195903, 20490924, 17143551

402. Fatty Acid Beta Oxidation (C22:6->C22:7), Mitochondrial
   (4Z,7Z,10Z,13Z,16Z,19Z)-docosahexaenoyl-CoA + FAD -> FADH2 + 2,4,7,10,13,16,19-Docosaheptenoyl Coenzyme A  (mitochondria)
   Genes: ACADVL
   Evidence: PMID 17374501

403. Fatty Acid Beta Oxidation (C22:7->C22:6), Mitochondrial
   H+ + NADPH + 2,4,7,10,13,16,19-Docosaheptenoyl Coenzyme A -> NADP+ + 3,7,10,13,16,19-Docosahexenoyl Coenzyme A  (mitochondria)
   Genes: DECR1
   Evidence: PMID 7818482

404. Isomerization (C22:6), Mitochondrial
   3,7,10,13,16,19-Docosahexenoyl Coenzyme A -> 2,7,10,13,16,19-Docosahexenoyl Coenzyme A  (mitochondria)
   Genes: ECI1
   Evidence: PMID 15351645

405. Fatty Acid Beta Oxidation (C22:6->C20:5), Mitochondrial
   CoA + H2O + NAD+ + 2,7,10,13,16,19-Docosahexenoyl Coenzyme A -> acetyl-CoA + H+ + NADH + 5,8,11,14,17-Eicosapentenoyl Coenzyme A  (mitochondria)
   Genes: ACADVL and HADHA and HADHB
   Evidence: PMID 20195903, 20490924, 17143551

406. Fatty Acid Beta Oxidation (C20:5->C18:5), Mitochondrial
   CoA + FAD + H2O + NAD+ + 5,8,11,14,17-Eicosapentenoyl Coenzyme A -> acetyl-CoA + FADH2 + H+ + NADH + 3,6,9,12,15-Octadecapentenoyl Coenzyme A  (mitochondria)
   Genes: ACADVL and HADHA and HADHB
   Evidence: PMID 20195903, 20490924, 17143551

407. Isomerization (C18:5), Mitochondrial
   3,6,9,12,15-Octadecapentenoyl Coenzyme A -> 2,6,9,12,15-Octadecapentenoyl Coenzyme A  (mitochondria)
   Genes: ECI1
   Evidence: PMID 15351645

408. Fatty Acid Beta Oxidation (C18:5->C16:4), Mitochondrial
   CoA + H2O + NAD+ + 2,6,9,12,15-Octadecapentenoyl Coenzyme A -> acetyl-CoA + H+ + NADH + 4,7,10,13-Hexadecatetraenoyl Coenzyme A  (mitochondria)
   Genes: ACADVL and HADHA and HADHB
   Evidence: PMID 20195903, 20490924, 17143551

409. Hydrolysis of 5, 8, 11, 14, 17-Eicosapentenoylcoa to 5, 8, 11, 14, 17-Eicosapentenoic Acid, EC 3.1.2.2
   H2O + 5,8,11,14,17-Eicosapentenoyl Coenzyme A -> CoA + H+ + 5,8,11,14,17-Eicosapentenoic Acid  (mitochondria)
   Genes: ACOT7 or ACOT8 or ACOT13 or ACOT2
   Evidence: PMID 11755680

410. Fatty Acid Beta Oxidation (C24:1->C22:1), Peroxisomal
   (15Z)-tetracosenoyl-CoA + CoA + H2O + NAD+ + O2 -> acetyl-CoA + H+ + H2O2 + NADH + 13-Docosenoyl Coenzyme A  (peroxisome)
   Genes: ACAA1 and EHHADH and HSD17B4 and ACOX1
   Evidence: PMID 20626744

411. Fatty Acid Beta Oxidation (C22:1->C20:1), Peroxisomal
   CoA + H2O + NAD+ + O2 + 13-Docosenoyl Coenzyme A -> acetyl-CoA + H+ + H2O2 + NADH + 11-Eicosenoyl Coenzyme A  (peroxisome)
   Genes: ACAA1 and EHHADH and HSD17B4 and ACOX1
   Evidence: PMID 20626744

412. Fatty Acid Beta Xoidation (C20:1->C18:1), Peroxisomal
   CoA + H2O + NAD+ + O2 + 11-Eicosenoyl Coenzyme A -> acetyl-CoA + H+ + H2O2 + NADH + 9-Octadecenoyl Coenzyme A  (peroxisome)
   Genes: ACAA1 and EHHADH and HSD17B4 and ACOX1
   Evidence: PMID 20626744, 3821403

413. Fatty Acid Beta Xoidation (C18:1->C16:1), Peroxisomal
   CoA + H2O + NAD+ + O2 + 9-Octadecenoyl Coenzyme A -> acetyl-CoA + H+ + H2O2 + NADH + 7-Hexadecenoyl Coenzyme A  (peroxisome)
   Genes: ACAA1 and EHHADH and HSD17B4 and ACOX1
   Evidence: PMID 10709653, 11296696, 11330072, 16766224, 3821403

414. Fatty Acid Beta Xoidation (C16:1->C14:1), Peroxisomal
   CoA + H2O + NAD+ + O2 + 7-Hexadecenoyl Coenzyme A -> acetyl-CoA + H+ + H2O2 + NADH + 5-Tetradecenoyl Coenzyme A  (peroxisome)
   Genes: ACAA1 and EHHADH and HSD17B4 and ACOX1
   Evidence: PMID 10709653, 11296696, 11330072, 16766224

415. Fatty Acid Beta Xoidation (C14:1->C12:1), Peroxisomal
   CoA + H2O + NAD+ + O2 + 5-Tetradecenoyl Coenzyme A -> (3Z)-dodecenoyl-CoA + acetyl-CoA + H+ + H2O2 + NADH  (peroxisome)
   Genes: ACAA1 and EHHADH and HSD17B4 and ACOX1
   Evidence: PMID 10709653, 11296696, 11330072, 16766224

416. Fatty Acid Beta Oxidation (C5->C5Oh), Mitochondrial
   3-methylcrotonyl-CoA + H2O -> 3-Hydroxyisovaleryl Coenzyme A  (mitochondria)
   Evidence: PMID 8582058

417. Transport of 3-Hydroxyisovalerylcoa from Mitochondria into the Cytosol
   3-Hydroxyisovaleryl Coenzyme A [mitochondria] <-> 3-Hydroxyisovaleryl Coenzyme A [cytosol]
   Genes: DBI
   Evidence: PMID 20511713, 11859412, 16908521, 8001684

418. Fatty Acid Beta Oxidation Trans (C18:2->C16:2), Mitochondrial
   (6Z,9Z)-octadecadienoyl-CoA + CoA + FAD + H2O + NAD+ -> acetyl-CoA + FADH2 + H+ + NADH + Trans7,10-Hexadecadienoyl Coenzyme A  (mitochondria)
   Genes: ACADVL and HADHA and HADHB
   Evidence: PMID 20195903, 20490924, 17143551

419. Fatty Acid Beta Oxidation (C16:2->C16:2Oh), Mitochondrial
   FAD + H2O + Trans7,10-Hexadecadienoyl Coenzyme A -> FADH2 + 3-Hydroxy Trans7,10-Hexadecadienoyl Coenzyme A  (mitochondria)
   Genes: ACADVL and HADHA
   Evidence: PMID 21281499

420. Transport of 3-Hydroxy Trans7, 10-Hexadecadienoylcoa from Mitochondria into Cytosol
   3-Hydroxy Trans7,10-Hexadecadienoyl Coenzyme A [mitochondria] <-> 3-Hydroxy Trans7,10-Hexadecadienoyl Coenzyme A [cytosol]
   Genes: DBI
   Evidence: PMID 20511713, 11859412, 16908521, 8001684

421. Fatty Acid Beta Oxidation Trans (C16:2->C14:2), Mitochondrial
   CoA + FAD + H2O + NAD+ + Trans7,10-Hexadecadienoyl Coenzyme A -> acetyl-CoA + FADH2 + H+ + NADH + Trans5,8Tetradecadienoyl Coenzyme A  (mitochondria)
   Genes: ACADVL and HADHA and HADHB
   Evidence: PMID 20195903, 20490924, 17143551

422. Fatty Acid Beta Oxidation (C14:2->C14:2Oh), Mitochondrial
   FAD + H2O + Trans5,8Tetradecadienoyl Coenzyme A -> FADH2 + 3-Hydroxy Trans5,8Tetradecadienoyl Coenzyme A  (mitochondria)
   Genes: ACADVL and HADHA
   Evidence: PMID 21281499

423. Transport of 3-Hydroxytetradeca Dienoyl Coenzyme A from Mitochondria into Cytosol
   3-Hydroxy Trans5,8Tetradecadienoyl Coenzyme A [mitochondria] <-> 3-Hydroxy Trans5,8Tetradecadienoyl Coenzyme A [cytosol]
   Genes: DBI
   Evidence: PMID 20511713, 11859412, 16908521, 8001684

424. Fatty Acid Beta Oxidation Trans (C14:2->C12:2), Mitochondrial
   CoA + FAD + H2O + NAD+ + Trans5,8Tetradecadienoyl Coenzyme A -> acetyl-CoA + FADH2 + H+ + NADH + Trans3,6Dodecadienoyl Coenzyme A  (mitochondria)
   Genes: ACADVL and HADHA and HADHB
   Evidence: PMID 20195903, 20490924, 17143551

425. Isomerization Trans (C12:2), Mitochondrial
   Trans3,6Dodecadienoyl Coenzyme A -> Trans2,6Dodecadienoyl Coenzyme A  (mitochondria)
   Genes: ECI1
   Evidence: PMID 15351645

426. Fatty Acid Beta Oxidation Trans (C12:2->C10:1), Mitochondrial
   CoA + H2O + NAD+ + Trans2,6Dodecadienoyl Coenzyme A -> acetyl-CoA + H+ + NADH + Trans4Decenoyl Coenzyme A  (mitochondria)
   Genes: ECHS1 and HADH and ACAA2
   Evidence: PMID 20195903, 20490924, 17143551

427. Fatty Acid Beta Oxidation Trans (C10:1->C10:2), Mitochondrial
   FAD + Trans4Decenoyl Coenzyme A -> FADH2 + Cis2Trans4Decadienoyl Coenzyme A  (mitochondria)
   Genes: ACADM
   Evidence: PMID 15337167

428. Fatty Acid Beta Oxidation Trans (C10:2->C10:1), Mitochondrial
   H+ + NADPH + Cis2Trans4Decadienoyl Coenzyme A -> NADP+ + trans-3-decenoyl-CoA  (mitochondria)
   Genes: DECR1
   Evidence: PMID 7818482

429. Hydrolysis of Trans7, 10-Hexadecadienoylcoa to 7Z, 10Z-Hexadecadienoic Acid, EC 3.1.2.2
   H2O + Trans7,10-Hexadecadienoyl Coenzyme A -> CoA + H+ + 7Z,10Z-Hexadecadienoic Acid  (mitochondria)
   Genes: ACOT7 or ACOT8 or ACOT13 or ACOT2
   Evidence: PMID 11755680

430. Transport of Glutaryl Coenzyme A from Mitochondria into Cytosol
   glutaryl-CoA [mitochondria] <-> glutaryl-CoA [cytosol]
   Genes: DBI
   Evidence: PMID 20511713, 11859412, 16908521, 8001684

431. Transport of Isovaleryl Coenzyme A from Mitochondria into Cytosol
   isovaleryl-CoA [mitochondria] -> isovaleryl-CoA [cytosol]
   Genes: DBI
   Evidence: PMID 20511713, 11859412, 16908521, 8001684
   MetaNetX MNXR100894

432. Uptake of Vaccenic Acid
   ATP [cytosol] + cis-vaccenic acid [extracellular] + CoA [cytosol] -> AMP [cytosol] + PPi [cytosol] + 11-Octadecenoyl Coenzyme A [cytosol]
   Genes: SLC27A5 or SLC27A6 or SLC27A1 or SLC27A2 or SLC27A3 or SLC27A4
   Evidence: PMID 16868315, 17901542, 16357361, 17495600
   MetaNetX MNXR102151

433. Transport of 3-Hydroxy-Octadecenoyl Carnitine into Extra Cellular Space
   3-Hydroxy-Octadecenoyl Carnitine [cytosol] -> 3-Hydroxy-Octadecenoyl Carnitine [extracellular]
   Evidence: PMID 19720082 Closed in the default model.

434. Activation of Succinate
   ATP + CoA + succinate -> AMP + PPi + succinyl-CoA  (cytosol)
   Evidence: PMID 16103133

435. Transport of Myristoyl Carnitine into Extra Cellular Space
   tetradecenoylcarnitine(5) [cytosol] -> tetradecenoylcarnitine(5) [extracellular]
   Evidence: PMID 19720082
   MetaNetX MNXR104751 Closed in the default model.

436. Transport of Tetradecenoyl Carnitine into Extra Cellular Space
   Tetradecenoyl Carnitine [cytosol] -> Tetradecenoyl Carnitine [extracellular]
   Evidence: PMID 19720082 Closed in the default model.

437. Acylcoa Hydrolase, Cis, Cis-11, 14-Eicosadienoyl Coenzyme A, EC 3.1.2.2
   (11Z,14Z)-eicosadienoyl-CoA + H2O -> CoA + H+ + Cis,Cis-11,14-Eicosadienoic Acid  (cytosol)

438. Acylcoa Hydrolase, Cytosolic, EC 3.1.2.2
   H2O + hexanoyl-CoA -> CoA + H+ + Hexanoate (N-C6:0)  (cytosol)
   MetaNetX MNXR99139 Closed in the default model.

439. Hydrolysis of Tetradecadienoyl Coenzyme A to Cis-5, 8-Tetradecadienoic Acid, EC 3.1.2.2
   H2O + Tetradecadienoyl Coenzyme A -> CoA + H+ + Cia-5,8, Tetradecadienoic Acid  (cytosol)

440. Hydrolysis of Fatty Acyl Coenzyme A (14:1)
   H2O + Tetradecenoyl Coenzyme A (N-C14:1) -> (9E)-tetradecenoic acid + CoA + H+  (cytosol)
   Genes: ACOT1

441. Formation of Hexanoic Acid
   H2O + hexanoyl-CoA -> CoA + H+ + hexanoic acid  (cytosol)
   Evidence: PMID 8371066 Closed in the default model.

442. Formation of 5-Hydroxy-Hexanoate
   H+ + hexanoic acid + NADPH + O2 -> H2O + NADP+ + 5-Hydroxyhexanoic Acid  (cytosol)
   Evidence: PMID 8371066 Closed in the default model.

443. Formation of 7-Hydroxy-Octanoate
   H+ + NADPH + O2 + octanoic acid -> H2O + NADP+ + 7-Hydroxy-Octanoate  (cytosol)
   Evidence: PMID 8799296, 2094705 Closed in the default model.

444. Formation of Ethylmalonyl Coa
   butyryl-CoA + CO2 -> H+ + Ethylmalonyl Coenzyme A  (cytosol)
   Evidence: PMID 500826, 8283379, 22133302, 8725270 Closed in the default model.

445. Formation of Ethylmalonic Acid
   H2O + Ethylmalonyl Coenzyme A -> CoA + H+ + Ethylmalonic Acid  (cytosol)
   Evidence: PMID 500826, 8283379, 22133302, 8725270 Closed in the default model.

446. Formation of Methyl-Succinyl Coa, EC 1.1.1.27
   Ethylmalonyl Coenzyme A -> Methyl-Succinyl Coenzyme A  (cytosol)
   Evidence: PMID 8799296, 2094705 Closed in the default model.

447. Formation of Methyl-Succinate
   H2O + Methyl-Succinyl Coenzyme A -> CoA + H+ + Methyl-Succinate  (cytosol)
   Evidence: PMID 8799296, 2094705 Closed in the default model.

448. Dehydrogenation of Heptadecanoyl Coa, EC 1.3.8.8
   FAD + heptadecanoyl-CoA -> FADH2 + Trans-Delta-2-Heptadecanoyl Coenzyme A  (mitochondria)
   Genes: ACADL

449. Hydrolysis of Heptadecenoyl Coa, EC 3.1.2.2
   H2O + Trans-Delta-2-Heptadecanoyl Coenzyme A -> CoA + H+ + Trans-Delta-2-Heptadecanoic Acid  (mitochondria)
   Genes: ACOT7 or ACOT8 or ACOT13 or ACOT2
   Evidence: PMID 11755680

450. Hydrolysis of Trans, Cis, Cis-2, 11, 14-Eicosatrienoyl Coenzyme A to Trans, Cis, Cis-2, 11, 14-Eicosatrienoic Acid, EC 3.1.2.2
   H2O + trans,cis,cis-2,11,14-eicosatrienoyl-CoA -> CoA + H+ + Trans,Cis,Cis-2,11,14-Eicosatrienoic Acid  (cytosol)
   Genes: ACOT7 or ACOT13 or ACOT11 or ACOT1
   Evidence: PMID 11755680

451. Electron Transfer Flavoprotein
   FADH2 + Electron Transfer Flavoprotein Oxidized -> FAD + Electron Transfer Flavoprotein Reduced  (mitochondria)
   Genes: ETFB and ETFA
   Evidence: PMID 3170610, 7601336
   MetaNetX MNXR97965

452. Electron Transfer Flavoprotein-Ubiquinone Oxidoreductase, EC 1.5.5.1
   ubiquinone + Electron Transfer Flavoprotein Reduced -> ubiquinol + Electron Transfer Flavoprotein Oxidized  (mitochondria)
   Genes: ETFDH
   Evidence: PMID 10444348, 12049629
   MetaNetX MNXR97966

453. Peroxisomal Acyl Coenzyme A Thioesterase
   H2O + phytanoyl-CoA -> CoA + H+ + Phytanate  (peroxisome)
   Genes: ACOT2
   Evidence: PMID 10944470
   MetaNetX MNXR103328

454. Fatty Acid Activation (C16Br), Peroxisomal
   ATP + CoA + Phytanate -> AMP + phytanoyl-CoA + PPi  (peroxisome)
   Genes: SLC27A2
   Evidence: PMID 11591435
   MetaNetX MNXR99186

Boundary reactions, extracellular, both ways: Cis,Cis-11,14-Eicosadienoic Acid.